One subsystem of 53346.53 (emmamglass/PATHGENN), a genome-scale metabolic model of Enterococcus mundtii: 8 reactions and 8 genes.
The model file names no subsystems; reactions are grouped by the subsystem or pathway that their identifiers have in BiGG, VMH, KEGG or MetaCyc, so a group may be only a fragment of its pathway.
Gene identifiers with a prefix, such as emu:EMQU_1822, appear to be sequence matches in KEGG and can belong to other species.

- Pyruvate + H+ + Glyceraldehyde3-phosphate -> 1-deoxy-D-xylulose5-phosphate + CO2 in the cytosol. 1-Deoxy-D-Xylulose-5-Phosphate Synthase (EC 2.2.1.7), encoded by emu:EMQU_1822.
- Toxopyrimidine + ATP <-> ADP + H+ + 4-Amino-5-phosphomethyl-2-methylpyrimidine in the cytosol. Hydroxymethylpyrimidine Kinase (Phosphorylating) (EC 2.7.1.49), encoded by emu:EMQU_1862 or emu:EMQU_1039.
- 4-Amino-5-phosphomethyl-2-methylpyrimidine + ATP <-> ADP + 4-Amino-2-methyl-5-diphosphomethylpyrimidine in the cytosol. Hydroxymethylpyrimidine Phosphokinase (EC 2.7.4.7), encoded by emu:EMQU_1862 or emu:EMQU_1039.
- 4-Methyl-5--2-phosphoethyl-thiazole + 4-Amino-2-methyl-5-diphosphomethylpyrimidine + H+ <-> PPi + Thiamine phosphate in the cytosol. Tmp-Ppase (EC 2.5.1.3), encoded by emu:EMQU_1864.
- Thiamine phosphate + H2O -> Thiamin + Phosphate + H+ in the cytosol. Rxnqt-4191.D (EC 3.1.3.-, 3.1.3.100, 3.1.3.2), encoded by emu:EMQU_2723 or psuu:Psuf_007680.
- ATP + Thiamin <-> AMP + TPP + H+ in the cytosol. Thiamine Pyrophosphokinase (EC 2.7.6.2), encoded by emu:EMQU_2721.
- H2O + TPP <-> Phosphate + H+ + Thiamine phosphate in the cytosol. Thiamin Diphosphate Phosphohydrolase (EC 3.6.1.15), encoded by emu:EMQU_2723 or psuu:Psuf_007680.
- 4-Methyl-5--2-hydroxyethyl-thiazole + ATP <-> ADP + H+ + 4-Methyl-5--2-phosphoethyl-thiazole in the cytosol. Hydroxyethylthiazole Kinase (EC 2.7.1.50), encoded by emu:EMQU_1863.

Subsystem: Thiamine metabolism